Glutamate metabolism in Acinetobacter baumannii OIFC111
Subsystem of AGORA2 Acinetobacter baumannii OIFC111, a genome-scale metabolic model of Acinetobacter baumannii OIFC111, version 2.01. It holds 10 reactions and 13 genes.

1. glutamate racemase, EC 5.1.1.3
   D-Glutamate <-> L-glutamate  (cytosol)
   Genes: 903935.3.3187.peg or 903935.3.773.peg

2. L-Alanine Transaminase, EC 2.6.1.2
   2-Oxoglutarate + L-alanine <-> L-glutamate + Pyruvate  (cytosol)
   Genes: 903935.3.1079.peg or 903935.3.1987.peg

3. Glutamine Synthetase, EC 6.3.1.2
   ATP + L-glutamate + Ammonium -> ADP + L-glutamine + proton + hydrogenphosphate  (cytosol)
   Genes: 903935.3.1216_18.peg

4. glutaminase, EC 1.4.1.13, 1.4.7.1, 3.5.1.2, 3.5.1.38, 4.3.3.6, 6.3.4.2, 6.3.5.2, 6.3.5.4, 6.3.5.5
   L-glutamine + Water -> L-glutamate + Ammonium  (cytosol)
   Genes: 903935.3.2991.peg

5. glutamate dehydrogenase (NADP), EC 1.4.1.4
   L-glutamate + Water + Nicotinamide adenine dinucleotide phosphate <-> 2-Oxoglutarate + proton + Nicotinamide adenine dinucleotide phosphate - reduced + Ammonium  (cytosol)
   Genes: 903935.3.2923_8.peg

6. 4-aminobutyrate transaminase, EC 2.6.1.19
   4-Aminobutanoate + 2-Oxoglutarate -> L-glutamate + Succinic semialdehyde  (cytosol)
   Genes: ACIN5111_RS20815

7. L-Glutamate:NADP+ oxidoreductase (transaminating), EC 1.4.1.13
   2 L-glutamate + Nicotinamide adenine dinucleotide phosphate <-> 2-Oxoglutarate + L-glutamine + proton + Nicotinamide adenine dinucleotide phosphate - reduced  (cytosol)
   Genes: ACIN5111_RS21930 and ACIN5111_RS21935

8. glutamate synthase (NADH2), EC 1.4.1.13
   2-Oxoglutarate + L-glutamine + proton + Nicotinamide adenine dinucleotide - reduced -> 2 L-glutamate + Nicotinamide adenine dinucleotide  (cytosol)
   Genes: 903935.3.3522_2.peg or 903935.3.3523_1.peg

9. 1-pyrroline-5-carboxylate dehydrogenase, EC 1.5.1.12
   1-Pyrroline-5-carboxylate + 2 Water + Nicotinamide adenine dinucleotide -> L-glutamate + proton + Nicotinamide adenine dinucleotide - reduced  (cytosol)
   Genes: ACIN5111_RS14055

10. 1-pyrroline-5-carboxylate dehydrogenase, EC 1.5.1.12
   L-Glutamate 5-semialdehyde + Water + Nicotinamide adenine dinucleotide -> L-glutamate + 2 proton + Nicotinamide adenine dinucleotide - reduced  (cytosol)
   Genes: ACIN5111_RS14055

Genes: ACIN5111_RS20815, 903935.3.1079.peg, 903935.3.1987.peg, 903935.3.1216_18.peg, 903935.3.2923_8.peg, 903935.3.2991.peg, ACIN5111_RS21930, ACIN5111_RS21935, 903935.3.3187.peg, 903935.3.773.peg, 903935.3.3522_2.peg, 903935.3.3523_1.peg, ACIN5111_RS14055